# Degradation of aromatic compounds - Streptomyces ambofaciens
KEGG pathway samb01220
Organism: Streptomyces ambofaciens (Prokaryotes > Bacteria > Actinomycetota > Streptomyces)
Derived from the reference map by orthology, which does not show that the pathway is active here.
Class: Pathway map

Xylene degradation, xylene => methylbenzoate (module M00537, partly present):
Step 1: p-Xylene => 4-Methylbenzyl alcohol. Reaction R05288. No gene is listed for this step.
Step 2: 4-Methylbenzyl alcohol => p-Tolualdehyde. 4-Methylbenzyl alcohol + NAD+ <=> p-Tolualdehyde + NADH + H+ (R05282, EC 1.1.1.90). Catalysed by aryl-alcohol dehydrogenase: geoA (SAM23877_0445).
Step 3: p-Tolualdehyde => Toluate. p-Tolualdehyde + NADP+ + H2O <=> Toluate + NADPH + H+ (R05289, EC 1.2.1.28). Catalysed by benzaldehyde dehydrogenase (NAD): xylC (SAM23877_0769).
Step 4: New starting compound: o-Xylene => 2-Methylbenzyl alcohol. Reaction R05442. No gene is listed for this step.
Step 5: 2-Methylbenzyl alcohol => 2-Methylbenzaldehyde. 2-Methylbenzyl alcohol + NAD+ <=> 2-Methylbenzaldehyde + NADH + H+ (R05348, EC 1.1.1.90). Catalysed by aryl-alcohol dehydrogenase: geoA.
Step 6: 2-Methylbenzaldehyde => o-Toluate. 2-Methylbenzaldehyde + NADP+ + H2O <=> o-Toluate + NADPH + H+ (R05663, EC 1.2.1.28). Catalysed by benzaldehyde dehydrogenase (NAD): xylC.
Step 7: New starting compound: m-Xylene => 3-Methylbenzyl alcohol. Reaction R05443. No gene is listed for this step.
Step 8: 3-Methylbenzyl alcohol => 3-Methylbenzaldehyde. 3-Methylbenzyl alcohol + NAD+ <=> 3-Methylbenzaldehyde + NADH + H+ (R05347, EC 1.1.1.90). Catalysed by aryl-alcohol dehydrogenase: geoA.
Step 9: 3-Methylbenzaldehyde => m-Methylbenzoate. 3-Methylbenzaldehyde + NADP+ + H2O <=> m-Methylbenzoate + NADPH + H+ (R05664, EC 1.2.1.28). Catalysed by benzaldehyde dehydrogenase (NAD): xylC.

Toluene degradation, toluene => benzoate (module M00538, partly present):
Step 1: Toluene => Benzyl alcohol. Reaction R02550. No gene is listed for this step.
Step 2: Benzyl alcohol => Benzaldehyde. Benzyl alcohol + NAD+ <=> Benzaldehyde + NADH + H+ (R01763, EC 1.1.1.90). Catalysed by aryl-alcohol dehydrogenase: geoA.
Step 3: Benzaldehyde => Benzoate. Benzaldehyde + NAD+ + H2O <=> Benzoate + NADH + H+ (R01419, EC 1.2.1.28). Catalysed by benzaldehyde dehydrogenase (NAD): xylC.

Further reactions:
- 2-Hydroxymuconate <=> gamma-Oxalocrotonate (R03966, EC 5.3.2.6). Catalysed by 4-oxalocrotonate tautomerase: SAM23877_4495.
- 2-Hydroxy-5-methyl-cis,cis-muconate <=> 2-Oxo-5-methyl-cis-muconate (R05389, EC 5.3.2.6). Catalysed by 4-oxalocrotonate tautomerase: SAM23877_4495.
- trans-Cinnamate => cis-3-(3-Carboxyethenyl)-3,5-cyclohexadiene-1,2-diol. trans-Cinnamate + Oxygen + NADH + H+ <=> cis-3-(3-Carboxyethenyl)-3,5-cyclohexadiene-1,2-diol + NAD+ (R06783, EC 1.14.12.19). Catalysed by 3-phenylpropionate/trans-cinnamate dioxygenase ferredoxin reductase component: SAM23877_2199, SAM23877_2522; 3-phenylpropionate/trans-cinnamate dioxygenase ferredoxin component: bedB (SAM23877_1994).
- trans-3-Hydroxycinnamate => trans-2,3-Dihydroxycinnamate. trans-3-Hydroxycinnamate + Oxygen + NADH + H+ <=> trans-2,3-Dihydroxycinnamate + H2O + NAD+ (R06787, EC 1.14.13.127). Catalysed by 3-(3-hydroxy-phenyl)propionate hydroxylase: SAM23877_5477.
- 5-Carboxymethyl-2-hydroxymuconate <=> 5-Carboxy-2-oxohept-3-enedioate (R04379, EC 5.3.3.10). Catalysed by 5-carboxymethyl-2-hydroxymuconate isomerase: SAM23877_2311.
- 2-Oxo-2,3-dihydrofuran-5-acetate => 3-Oxoadipate. 2-Oxo-2,3-dihydrofuran-5-acetate + H2O <=> 3-Oxoadipate (R02991, EC 3.1.1.24). Catalysed by 3-oxoadipate enol-lactonase: SAM23877_2856; 3-oxoadipate enol-lactonase / 4-carboxymuconolactone decarboxylase: SAM23877_6017, SAM23877_6351.
- 3,4-Dihydroxybenzoate => 3-Carboxy-cis,cis-muconate. 3,4-Dihydroxybenzoate + Oxygen <=> 3-Carboxy-cis,cis-muconate (R01631, EC 1.13.11.3). Catalysed by protocatechuate 3,4-dioxygenase, alpha subunit: SAM23877_6353; protocatechuate 3,4-dioxygenase, beta subunit: pcaH (SAM23877_6354).
- 3-Carboxy-cis,cis-muconate => 2-Carboxy-2,5-dihydro-5-oxofuran-2-acetate. 2-Carboxy-2,5-dihydro-5-oxofuran-2-acetate <=> 3-Carboxy-cis,cis-muconate (R03307, EC 5.5.1.2). Catalysed by 3-carboxy-cis,cis-muconate cycloisomerase: pcaB (SAM23877_6352), pcaB (SAM23877_7517).
- 2-Carboxy-2,5-dihydro-5-oxofuran-2-acetate => 2-Oxo-2,3-dihydrofuran-5-acetate. 2-Carboxy-2,5-dihydro-5-oxofuran-2-acetate <=> 2-Oxo-2,3-dihydrofuran-5-acetate + CO2 (R03470, EC 4.1.1.44). Catalysed by 3-oxoadipate enol-lactonase / 4-carboxymuconolactone decarboxylase: SAM23877_6017, SAM23877_6351.
- 4-Hydroxybenzoate => 3,4-Dihydroxybenzoate. 4-Hydroxybenzoate + Oxygen + NADPH + H+ <=> 3,4-Dihydroxybenzoate + NADP+ + H2O (R01298, EC 1.14.13.2). Catalysed by p-hydroxybenzoate 3-monooxygenase: pobA (SAM23877_3136).
- 3-Hydroxybenzaldehyde => 3-Hydroxybenzoate. 3-Hydroxybenzaldehyde + NAD+ + H2O <=> 3-Hydroxybenzoate + NADH + H+ (R07667, EC 1.2.1.28). Catalysed by benzaldehyde dehydrogenase (NAD): xylC.
- Phenol => 4-Hydroxybenzoate. 4-Hydroxybenzoate <=> Phenol + CO2 (R01238, EC 4.1.1.61). Catalysed by flavin prenyltransferase: SAM23877_4306.
- epsilon-Caprolactone => 6-Hydroxyhexanoic acid. epsilon-Caprolactone + H2O <=> 6-Hydroxyhexanoic acid (R03751, EC 3.1.1.17). Catalysed by gluconolactonase: SAM23877_7015.
- Adipate semialdehyde => Adipate. Adipate semialdehyde + NADP+ + H2O <=> Adipate + NADPH + H+ (R05099, EC 1.2.1.4). Catalysed by NADP-dependent aldehyde dehydrogenase: aldH (SAM23877_1946).
- 3-(3-Hydroxyphenyl)propanoic acid => 3-(2,3-Dihydroxyphenyl)propanoate. 3-(3-Hydroxyphenyl)propanoic acid + Oxygen + NADH + H+ <=> 3-(2,3-Dihydroxyphenyl)propanoate + H2O + NAD+ (R06786, EC 1.14.13.127). Catalysed by 3-(3-hydroxy-phenyl)propionate hydroxylase: SAM23877_5477.
- Phenylpropanoate => cis-3-(Carboxy-ethyl)-3,5-cyclo-hexadiene-1,2-diol. Phenylpropanoate + Oxygen + NADH + H+ <=> cis-3-(Carboxy-ethyl)-3,5-cyclo-hexadiene-1,2-diol + NAD+ (R06782, EC 1.14.12.19). Catalysed by 3-phenylpropionate/trans-cinnamate dioxygenase ferredoxin reductase component: SAM23877_2199, SAM23877_2522; 3-phenylpropionate/trans-cinnamate dioxygenase ferredoxin component: bedB.
- 1-Hydroxymethylnaphthalene => 1-Naphthaldehyde. 1-Hydroxymethylnaphthalene + NAD+ <=> 1-Naphthaldehyde + NADH + H+ (R06917, EC 1.1.1.1). Catalysed by S-(hydroxymethyl)glutathione dehydrogenase / alcohol dehydrogenase: SAM23877_1765; alcohol dehydrogenase, propanol-preferring: SAM23877_0847.
- (2-Naphthyl)methanol => 2-Naphthaldehyde. (2-Naphthyl)methanol + NAD+ <=> 2-Naphthaldehyde + NADH + H+ (R06927, EC 1.1.1.1). Catalysed by S-(hydroxymethyl)glutathione dehydrogenase / alcohol dehydrogenase: SAM23877_1765; alcohol dehydrogenase, propanol-preferring: SAM23877_0847.
